NAD Metabolism in Ruminococcus flavefaciens ATCC 19208
Subsystem of EMBL GEMs Ruminococcus flavefaciens ATCC 19208, a genome-scale metabolic model of Ruminococcus flavefaciens ATCC 19208. It holds 3 reactions and 2 genes.
The model file names no subsystems; reactions are grouped by the subsystem or pathway that their identifiers have in BiGG, VMH, KEGG or MetaCyc, so a group may be only a fragment of its pathway.

1. Nicotinate-mononucleotide adenylyltransferase (NADS2), EC 6.3.5.1
   ATP + Deamino-NAD+ + L-Glutamine + H2O -> AMP + L-Glutamate + H+ + Nicotinamide adenine dinucleotide + Diphosphate  (cytosol)
   Genes: nadE [WP_028518479_1]

2. Nicotinamide ribonucleotide phosphohydrolase (NMNHYD), EC 3.1.3.5
   H2O + NMN -> Phosphate + N Ribosylnicotinamide C11H15N2O5  (cytosol)
   Genes: surE [WP_028516528_1]

3. Purine nucleoside phosphorylase (PNP), EC 2.4.2.1
   Phosphate + N Ribosylnicotinamide C11H15N2O5 <-> H+ + Nicotinamide + Alpha-D-Ribose 1-phosphate  (cytosol)